One subsystem of Automatically generated model for Zebrafish-Liver-wt - Zebrafish-Liver-wt (SimonLammmm/ad-pd-retinoid), a genome-scale metabolic model of an organism or community that the file does not name: 4 reactions.
The model file names no subsystems; reactions are grouped by the subsystem or pathway that their identifiers have in BiGG, VMH, KEGG or MetaCyc, so a group may be only a fragment of its pathway.

- H2O + O2 + Pyridoxamine 5'-phosphate → Ammonia + Pyridoxal 5'-phosphate + Hydrogen peroxide in the cytoplasm. Pyridoxamine-5'-phosphate:oxygen oxidoreductase (deaminating) [cytosol] (EC 1.4.3.5), no gene assigned.
- O2 + Pyridoxine 5'-phosphate → Pyridoxal 5'-phosphate + Hydrogen peroxide in the cytoplasm. Pyridoxine 5-phosphate:oxygen oxidoreductase [cytosol] (EC 1.4.3.5), no gene assigned.
- H2O + O2 + Pyridoxamine ⇌ Ammonia + Hydrogen peroxide + Pyridoxal in the cytoplasm. Pyridoxamine:oxygen oxidoreductase (deaminating) [cytosol] (EC 1.4.3.5), no gene assigned.
- O2 + Pyridoxine ⇌ Hydrogen peroxide + Pyridoxal in the cytoplasm. Pyridoxine:oxygen oxidoreductase (deaminating) [cytosol] (EC 1.4.3.5), no gene assigned.

Subsystem: Vitamin B6 metabolism